1496.2126.PATRIC.KEGGprot.bhi (csbl/cdifficile_diet_interactions): Methane metabolism
Organism: an organism or community that the file does not name
15 reactions and 29 genes.
The model file names no subsystems; reactions are grouped by the subsystem or pathway that their identifiers have in BiGG, VMH, KEGG or MetaCyc, so a group may be only a fragment of its pathway.
The model names genes by KEGG entries, such as mhaz:BHR79_08975. These are probably homologs, not this organism's own genes.

- CoM-S-S-CoB + Dihydromethanophenazine <=> HTP + Methanophenazine + CoM in the cytosol. Coenzyme B:coenzyme M:methanophenazine oxidoreductase (EC 1.8.98.1), encoded by mhaz:BHR79_08975.
- (CH3)2NH + CoM <=> Methyl CoM + Methanamine in the cytosol. dimethylamine:5-hydroxybenzimidazolylcobamide Co-methyltransferase (EC 2.1.1.249), encoded by psor:RSJ16_09065.
- Methanamine + L-Glutamate <=> N-Methyl-L-glutamate + NH3 in the cytosol. Methylamine:L-glutamate N-methyltransferase (EC 2.1.1.21), encoded by pdc:CDIF630_00947.
- Formylmethanofuran + H2O <=> Formate + Methanofuran in the cytosol. rxn07849 (EC 1.2.99.5), encoded by dfl:DFE_1350 or pdc:CDIF630_00293 or dth:DICTH_1969.
- NADP + Formate => NADPH + CO2 in the cytosol. Formate dehydrogenase (NADP+) (EC 1.17.1.10, 1.2.1.43), encoded by psel:GM415_12865 or chy:CHY_0733.
- 7,8-didemethyl-8-hydroxy-5-deazariboflavin + lactyl-(2)-diphospho-(5')-guanosine => 10-[(2S,3S,4R)-5-{[(1S)-1-carboxylatoethyl phosphonato]oxy}-2,3,4-trihydroxypentyl]-8-hydroxy- 2,4-dioxo-2H,3H,4H,10H-pyrimido[4,5-b]quinolin-3-ide + H+ + GMP in the cytosol. (2S)-Lactyl-2-Diphospho-5'-Guanosine:7,8-Didemethyl-8-Hydroxy-5-Deazariboflavin Lactylphosphotransferase (EC 2.7.8.28), encoded by mfv:Mfer_0319.
- 10-[(2S,3S,4R)-5-{[(1S)-1-carboxylatoethyl phosphonato]oxy}-2,3,4-trihydroxypentyl]-8-hydroxy- 2,4-dioxo-2H,3H,4H,10H-pyrimido[4,5-b]quinolin-3-ide + L-Glutamate + GTP => Coenzyme F420-1 + Phosphate + GDP + H+ in the cytosol. L-glutamate:coenzyme F420-0 ligase (GDP-forming) (EC 6.3.2.31), encoded by kbs:EPA93_18905 or rxy:Rxyl_0973 or mst:Msp_1402.
- Coenzyme F420-1 + L-Glutamate + GTP => Coenzyme F420 + Phosphate + GDP + H+ in the cytosol. L-glutamate:coenzyme F420-1 ligase (GDP-forming) (EC 6.3.2.34), encoded by kbs:EPA93_18905 or rxy:Rxyl_0973 or mst:Msp_1402.
- CO2 + 3 H+ + Reducedferredoxin <=> CO + H2O + Oxidizedferredoxin in the cytosol. carbon-monoxide,water:ferredoxin oxidoreductase (EC 1.2.7.4), encoded by tfr:BR63_06570 or cdc:CD196_0661 or cdf:CD630_01750 or dhy:DESAM_22496 or cdf:CD630_01740.
- 5-Methyl-H4MPT + CoA + CO => Acetyl-CoA + H+ + H4MPT in the cytosol. Carbon Monoxide Dehydrogenase/Acetyl-Coa Synthase (Codh/Acs) (EC 1.2.7.4, 1.2.99.2, 2.1.1.-), encoded by cdf:CD630_07260 or cdf:CD630_07250.
- H4MPT + L-Serine <=> 5,10-Methylenetetrahydromethanopterin + H2O + Glycine in the cytosol. 5,10-methylenetetrahydromethanopterin:glycine hydroxymethyltransferase (EC 2.1.2.-, 2.1.2.1), encoded by cdf:CD630_28340 or cdf:CD630_27260.
- D-arabino-6-Phospho-hex-3-ulose <=> D-fructose-6-phosphate in the cytosol. D-Arabino-Hex-3-Ulose-6-Phosphate Isomerase (EC 5.3.1.27), encoded by ast:Asulf_00165 or mfv:Mfer_1158.
- D-fructose-6-phosphate + ATP <=> D-fructose-1,6-bisphosphate + ADP + H+ in the cytosol. Phosphofructokinase (EC 2.7.1.11), encoded by pdc:CDIF630_03359 or cdf:CD630_31100 or cdf:CD630_33950.
- Glycerone-phosphate + Glyceraldehyde3-phosphate <=> D-fructose-1,6-bisphosphate in the cytosol. Fructose-Bisphosphate Aldolase, Putative (EC 4.1.2.13), encoded by cdc:CD196_0388 or cdf:CD630_31350.
- H2O + D-fructose-1,6-bisphosphate <=> Phosphate + D-fructose-6-phosphate in the cytosol. Fructose-1,6-Bisphosphatase, Putative / D-Fructose-1,6-Bisphosphate 1-Phosphohydrolase, Putative / Fbpase, Putative (EC 3.1.3.11), encoded by cdf:CD630_11910.

Genes: mhaz:BHR79_08975, kbs:EPA93_18905, rxy:Rxyl_0973, mst:Msp_1402, pdc:CDIF630_00947, dfl:DFE_1350, pdc:CDIF630_00293, dth:DICTH_1969, pdc:CDIF630_03359, cdf:CD630_31100, cdf:CD630_33950, mfv:Mfer_0319, cdf:CD630_28340, cdf:CD630_27260, tfr:BR63_06570, cdc:CD196_0661, cdf:CD630_01750, dhy:DESAM_22496, cdf:CD630_01740, ast:Asulf_00165, mfv:Mfer_1158, psel:GM415_12865, chy:CHY_0733, cdc:CD196_0388, cdf:CD630_31350, cdf:CD630_11910, psor:RSJ16_09065, cdf:CD630_07260, cdf:CD630_07250